Primary bile acid biosynthesis in Sinorhizobium meliloti (strain AK83)
Subsystem of Path2Models BMID000000140734, a genome-scale metabolic model of Sinorhizobium meliloti (strain AK83). It holds 1 reaction and 1 gene.
The model assigns no subsystems; reactions are grouped by the KEGG pathway of their KEGG reaction, so a group may be only a fragment of its pathway. Arrows are two-way because the pipeline did not curate directions.

1. choloyl-CoA hydrolase (MNXR5910_i), EC 3.1.2.27
   H2O + choloyl-CoA <-> H(+) + CoA + cholate  (intracellular)
   Genes: MetaCyc_GJDT_3239_MONOMER
   KEGG R07296